One subsystem of EMBL GEMs Arsenophonus endosymbiont str Hangzhou of Nilaparvata lugens, a genome-scale metabolic model of Arsenophonus endosymbiont str Hangzhou of Nilaparvata lugens: 4 reactions and 5 genes.
The model file names no subsystems; reactions are grouped by the subsystem or pathway that their identifiers have in BiGG, VMH, KEGG or MetaCyc, so a group may be only a fragment of its pathway.

- Dihydroxyacetone phosphate → Methylglyoxal + Phosphate in the cytosol. Methylglyoxal synthase (EC 4.2.3.3), encoded by WP_032116693.1 (can also be spontaneous).
- H+ + Methylglyoxal + NADPH → Acetol + NADP+ in the cytosol. Aldose reductase (methylglyoxal) (EC 1.1.1.-), encoded by WP_032115380.1 or WP_032115858.1.
- Reduced glutathione + Methylglyoxal → (R)-S-Lactoylglutathione in the cytosol. Lactoylglutathione lyase (EC 4.4.1.5), encoded by WP_032114935.1.
- H2O + (R)-S-Lactoylglutathione → Reduced glutathione + H+ + D-Lactate in the cytosol. Hydroxyacylglutathione hydrolase (EC 3.1.2.6), encoded by WP_032116640.1.

Genes: WP_032115380.1, WP_032115858.1, WP_032116640.1, WP_032114935.1, WP_032116693.1

Subsystem: Methylglyoxal Metabolism